One subsystem of Model Exported from COBRA Toolbox (sybirg/S12_gem), a genome-scale metabolic model of an organism or community that the file does not name: 7 reactions and 7 genes.

1. isopentenyl-diphosphate:NAD(P)+ oxidoreductase
   (E)-4-hydroxy-3-methylbut-2-en-1-yl diphosphate + 2 H+ + 2 Reduced-ferredoxins -> isopentenyl diphosphate + 2 Oxidized-ferredoxins + H2O  (unknownCompartment1)
   Genes: RPPX_RS06145

2. dimethylallyl-diphosphate:NAD(P)+ oxidoreductase
   (E)-4-hydroxy-3-methylbut-2-en-1-yl diphosphate + 2 H+ + 2 Reduced-ferredoxins -> dimethylallyl diphosphate + 2 Oxidized-ferredoxins + H2O  (unknownCompartment1)
   Genes: RPPX_RS06145

3. 1-deoxy-D-xylulose-5-phosphate synthase;1-deoxy-D-xylulose 5-phosphate synthase;1-deoxyxylulose-5-phosphate synthase
   D-glyceraldehyde 3-phosphate + H+ + pyruvate -> CO2 + 1-deoxy-D-xylulose 5-phosphate  (unknownCompartment1)
   Genes: RPPX_RS06570 or RPPX_RS09670

4. 1-deoxy-D-xylulose 5-phosphate reductoisomerase;1-deoxy-D-ribulose 5-phosphate reductoisomerase
   2-C-methyl-D-erythritol 4-phosphate + NADP+ <-> 1-deoxy-D-xylulose 5-phosphate + NADPH + H+  (unknownCompartment1)
   Genes: RPPX_RS15425

5. 2-C-methyl-D-erythritol 4-phosphate cytidylyltransferase;4-diphosphocytidyl-2C-methyl-D-erythritol synthase
   2-C-methyl-D-erythritol 4-phosphate + CTP + H+ -> 4-(cytidine 5'-diphospho)-2-C-methyl-D-erythritol + diphosphate  (unknownCompartment1)
   Genes: RPPX_RS15505

6. 4-(cytidine 5'-diphospho)-2-C-methyl-D-erythritol kinase;4-diphosphocytidyl-2-C-methyl-D-erythritol kinase
   4-(cytidine 5'-diphospho)-2-C-methyl-D-erythritol + ATP -> 2-phospho-4-(cytidine 5'-diphospho)-2-C-methyl-D-erythritol + ADP + H+  (unknownCompartment1)
   Genes: RPPX_RS05540

7. 2-C-methyl-D-erythritol 2,4-cyclodiphosphate synthase;2C-methyl-D-erythritol 2,4-cyclodiphosphate synthase
   2-phospho-4-(cytidine 5'-diphospho)-2-C-methyl-D-erythritol -> 2-C-methyl-D-erythritol-2,4-cyclodiphosphate + CMP  (unknownCompartment1)
   Genes: RPPX_RS15525

Genes: RPPX_RS06145, RPPX_RS15525, RPPX_RS06570, RPPX_RS09670, RPPX_RS15425, RPPX_RS15505, RPPX_RS05540

Subsystem: methylerythritol phosphate pathway II